Fatty Acid Oxidation (Laurate) (SMP0377273)

Organism: Prevotella pallens ATCC 700821
Category: Metabolite Pathway / Metabolic
Propagated by homology from SMP0001036

Description
Fatty acid oxidation is also known as beta-oxidation. Fatty acids are an important energy source because they are anhydrous and can be reduced. Fatty acids are good sources of energy as they yield more energy than carbohydrates. The fatty acid oxidation pathway degrades fatty acids into acetyl-CoA under anaerobic and aerobic conditions. Enzymes of this pathway can process short and long chain fatty acids. The first step in the pathway is the conversion of acyl-CoA to enoyl-CoA. The pathway continues in a cycle, each turn removing two carbon atoms from the input acyl-CoA to produce acetyl-CoA. Each turn also produces NADH.